One subsystem of Path2Models BMID000000140889, a genome-scale metabolic model of Bacillus tusciae (strain DSM 2912 / NBRC 15312 / T2): 19 reactions and 23 genes.
The model assigns no subsystems; reactions are grouped by the KEGG pathway of their KEGG reaction, so a group may be only a fragment of its pathway. Arrows are two-way because the pipeline did not curate directions.

1. L-Phenylalanine:2-oxoglutarate aminotransferase, EC 2.6.1.1, 2.6.1.24, 2.6.1.42, 2.6.1.5, 2.6.1.57, 2.6.1.58, 2.6.1.60, 2.6.1.7, 2.6.1.9
   2-oxoglutarate + L-phenylalanine ⇌ keto-phenylpyruvate + L-glutamate  (intracellular)
   Genes: Btus_0593 or Btus_3284

2. L-phenylalanine:NAD+ oxidoreductase (deaminating), EC 1.4.1.20, 1.4.1.9
   H2O + NAD(+) + L-phenylalanine ⇌ H(+) + NADH(2-) + NH4(+) + keto-phenylpyruvate  (intracellular)
   Genes: Btus_0593 or Btus_3284

3. trans-cinnamate,NADH:oxygen oxidoreductase (2,3-hydroxylating), EC 1.14.12.19
   H(+) + NADH(2-) + dioxygen + (2E)-3-phenylprop-2-enoate ⇌ (2E)-3-(cis-5,6-dihydroxycyclohexa-1,3-dien-1-yl)prop-2-enoate + NAD(+)  (intracellular)
   Genes: Btus_0578

4. (2E)-3-(cis-5,6-dihydroxycyclohexa-1,3-dien-1-yl)prop-2-enoate:NAD+ oxidoreductase, EC 1.3.1.87
   H(+) + NADH(2-) + 2,3-dihydroxy-trans-cinnamate ⇌ (2E)-3-(cis-5,6-dihydroxycyclohexa-1,3-dien-1-yl)prop-2-enoate + NAD(+)  (intracellular)
   Genes: Btus_2899

5. 3-(cis-5,6-dihydroxycyclohexa-1,3-dien-1-yl)propanoate:NAD+ oxidoreductase, EC 1.3.1.87
   H(+) + NADH(2-) + 3-(2,3-dihydroxyphenyl)propanoate ⇌ 3-(cis-5,6-dihydroxycyclohexa-1,3-dienyl)propanoate + NAD(+)  (intracellular)
   Genes: Btus_2899

6. 3-phenylpropanoate,NADH:oxygen oxidoreductase (2,3-hydroxylating), EC 1.14.12.19
   H(+) + NADH(2-) + 3-phenylpropionate + dioxygen ⇌ 3-(cis-5,6-dihydroxycyclohexa-1,3-dienyl)propanoate + NAD(+)  (intracellular)
   Genes: Btus_0578

7. (S)-3-hydroxyacyl-CoA:NAD+ oxidoreductase, EC 1.1.1.157, 1.1.1.35
   H(+) + NADH(2-) + 3-oxoadipyl-CoA(5-) ⇌ 3-hydroxyadipyl-CoA + NAD(+)  (intracellular)
   Genes: Btus_1244 or Btus_2561 or Btus_3276

8. (3S)-3-hydroxyacyl-CoA hydro-lyase, EC 4.2.1.17
   H2O + 2,3-didehydroadipoyl-CoA ⇌ 3-hydroxyadipyl-CoA  (intracellular)
   Genes: Btus_2339

9. acetaldehyde:NAD+ oxidoreductase (CoA-acetylating), EC 1.2.1.10
   H(+) + NADH(2-) + acetyl-CoA(4-) ⇌ CoA + acetaldehyde + NAD(+)  (intracellular)
   Genes: Btus_0968

10. 4-hydroxy-2-oxopentanoate pyruvate-lyase (acetaldehyde-forming), EC 4.1.3.39
   pyruvate + acetaldehyde ⇌ 4-hydroxy-2-oxopentanoate  (intracellular)
   Genes: Btus_0969

11. 2-phenylacetamide amidohydrolase, EC 3.5.1.4
   H(+) + H2O + 2-phenylacetamide ⇌ H(+) + NH4(+) + phenylacetate  (intracellular)
   Genes: Btus_1372

12. L-Phenylalanine:oxygen oxidoreductase (deaminating), EC 1.4.3.2
   H2O + dioxygen + L-phenylalanine ⇌ NH4(+) + keto-phenylpyruvate + hydrogen peroxide  (intracellular)
   Genes: Btus_0593 or Btus_3284

13. L-phenylalanine:pyruvate aminotransferase, EC 2.6.1.58
   pyruvate + L-phenylalanine ⇌ keto-phenylpyruvate + L-alanine zwitterion  (intracellular)
   Genes: Btus_0593 or Btus_3284

14. Phenylacetate:CoA ligase, EC 6.2.1.-, 6.2.1.30
   diphosphate(3-) + AMP + phenylacetyl-CoA(4-) ⇌ CoA + ATP + phenylacetate  (intracellular)
   Genes: Btus_0472 or Btus_1237

15. R09840, EC 3.1.2.-
   H2O + phenylacetyl-CoA(4-) ⇌ H(+) + CoA + phenylacetate  (intracellular)
   Genes: Btus_1240

16. 2-(1,2-epoxy-1,2-dihydrophenyl)acetyl-CoA isomerase, EC 5.3.3.18
   oxepin-CoA ⇌ 2-(1,2-epoxy-1,2-dihydrophenyl)acetyl-CoA  (intracellular)
   Genes: Btus_1239 or Btus_2338 or Btus_2809

17. phenylacetyl-CoA:oxygen oxidoreductase (1,2-epoxidizing), EC 1.14.13.149
   H2O + 2-(1,2-epoxy-1,2-dihydrophenyl)acetyl-CoA + NADP(+) ⇌ H(+) + dioxygen + phenylacetyl-CoA(4-) + NADPH  (intracellular)
   Genes: Btus_1232 or Btus_1233 or Btus_1234 or Btus_1235

18. R09839
   CoA + 3-oxo-5,6-dehydrosuberyl-CoA ⇌ acetyl-CoA(4-) + 2,3-didehydroadipoyl-CoA  (intracellular)
   Genes: Btus_1239 or Btus_2338 or Btus_2809

19. Succinyl-CoA:acetyl-CoA C-acyltransferase, EC 2.3.1.-, 2.3.1.16, 2.3.1.174
   CoA + 3-oxoadipyl-CoA(5-) ⇌ acetyl-CoA(4-) + succinyl-CoA(5-)  (intracellular)
   Genes: Btus_0525 or Btus_1057

Subsystem: Phenylalanine metabolism